Nitrogen cycle - Oceanihabitans sp. IOP_32
KEGG pathway oci01310
Organism: Oceanihabitans sp. IOP_32 (Prokaryotes > Bacteria > Bacteroidota > Oceanihabitans)
Derived from the reference map by orthology, which does not show that the pathway is active here.
Only part of this genome's gene assignments is listed here.
Class: Pathway map

Reactions
  Nitrous oxide => Nitrogen. Nitrogen + 2 Ferricytochrome c + H2O <=> Nitrous oxide + 2 Ferrocytochrome c + 2 H+ (R02804, EC 1.7.2.4). Catalysed by nitrous-oxide reductase: nosZ (FEZ18_05500).
